Mergem of draft translated to metanetx (mergem v1.1.0) (natJimenez/eukaryo_methods): UDP-N-acetyl-D-glucosamine biosynthesis II
Organism: an organism or community that the file does not name
5 reactions and 12 genes.
The model file names no subsystems; reactions are grouped by the subsystem or pathway that their identifiers have in BiGG, VMH, KEGG or MetaCyc, so a group may be only a fragment of its pathway.

reaction | equation | compartment | EC | gene rule | PMID
MNXR100612: glucokinase | D-glucopyranose + ATP -> D-glucopyranose 6-phosphate + ADP + H+ | cytosol | - | gp_EGV__NINE____SIX____THREE____FOUR____ZERO______FOUR____SIX______ONE__ or gp_EGV__NINE____SIX____FOUR____EIGHT____NINE______FOUR____SIX______ONE__ or gp_EGW__ZERO____EIGHT____SIX____TWO____SIX______FOUR____SIX______ONE__ or gp_EGW__ZERO____TWO____FOUR____TWO____ZERO______FOUR____SIX______ONE__ or gp_EGV__NINE____THREE____SEVEN____EIGHT____THREE______FOUR____SIX______ONE__ or gp_EGV__NINE____THREE____SEVEN____EIGHT____FOUR______FOUR____SIX______ONE__ or gp_EGV__NINE____FIVE____EIGHT____SIX____TWO______FOUR____SIX______ONE__ | -
MNXR144996~: L-glutamine—D-fructose-6-phosphate aminotransferase | β-D-fructofuranose 6-phosphate + L-glutamine <-> D-glucosamine 6-phosphate + L-glutamate | cytosol | - | gp_EGW__ZERO____TWO____EIGHT____SEVEN____EIGHT______FOUR____SIX______ONE__ | -
MNXR95248~: glucosamine-6-phosphate acetyltransferase | D-glucosamine 6-phosphate + acetyl-CoA -> N-acetyl-D-glucosamine 6-phosphate + H+ + CoA | cytosol | - | gp_EGW__ZERO____ONE____TWO____TWO____TWO______FOUR____SIX______ONE__ | -
MNXR95250~: phosphoacetylglucosamine mutase | N-acetyl-D-glucosamine 6-phosphate <-> N-acetyl-α-D-glucosamine 1-phosphate | cytosol | - | gp_EGV__NINE____FOUR____FIVE____ONE____SIX______FOUR____SIX______ONE__ | -
MNXR146658: N-acetylglucosamine-1-phosphate uridyltransferase | UTP + N-acetyl-α-D-glucosamine 1-phosphate + H+ -> UDP-N-acetyl-α-D-glucosamine + diphosphate | cytosol | - | gp_EGW__ONE____ONE____SIX____ONE____SEVEN______FOUR____SIX______ONE__ or gp_EGW__ZERO____SIX____ONE____SEVEN____ZERO______FOUR____SIX______ONE__ | -